SRR9220790.asm1 (Gibbons-Lab/2021_microbiome_course_data): Energy Production and Conversion
Organism: an organism or community that the file does not name
11 reactions and 9 genes.
The model file names no subsystems; reactions are grouped by the subsystem or pathway that their identifiers have in BiGG, VMH, KEGG or MetaCyc, so a group may be only a fragment of its pathway.

1. Salicin 6-phosphate glucohydrolase
   H2O + Salicin 6-phosphate ⇌ 2-(Hydroxymethyl)phenol + Beta D glucose 6 phosphate  (cytosol)
   Genes: k141_116_24

2. Acylphosphatase (2)
   Acetyl phosphate + H2O → Acetate + H+ + Phosphate  (cytosol)
   Genes: k141_238_157

3. Acetyl-CoA synthetase
   Acetate + ATP + CoA → Acetyl-CoA + AMP + Diphosphate  (cytosol)
   Genes: k141_43_135

4. Isocitrate:NADP+ oxidoreductase (decarboxylating)
   Isocitrate + NADP+ ⇌ H+ + NADPH + Oxalosuccinate  (cytosol)
   Genes: k141_238_5

5. Oxalosuccinate carboxy-lyase (2-oxoglutarate-forming)
   H+ + Oxalosuccinate → 2-Oxoglutarate + CO2  (cytosol)
   Genes: k141_238_5

6. Lactate-quinone oxidoreductase
   L-Lactate + Menaquinone 7 → Menaquinol 7 + Pyruvate  (cytosol)
   Genes: k141_115_20

7. Pyruvate:menaquinone oxidoreductase
   H2O + Menaquinone 7 + Pyruvate → Acetate + CO2 + Menaquinol 7  (cytosol)
   Genes: k141_212_5

8. Malate dehydrogenase (menaquinone 7 as acceptor)
   L-Malate + Menaquinone 7 → Menaquinol 7 + Oxaloacetate  (cytosol)
   Genes: k141_115_20

9. Phosphofructokinase (s7p)
   ATP + Sedoheptulose 7-phosphate → ADP + Sedoheptulose 1,7-bisphosphate + H+  (cytosol)
   Genes: k141_3_18

10. Glyceraldehyde-3-phosphate dehydrogenase
   Glyceraldehyde 3-phosphate + NAD+ + Phosphate → 3-Phospho-D-glyceroyl phosphate + NADH + H+  (cytosol)
   Genes: k141_2_10

11. Glyceraldehyde-3-phosphate dehydrogenase (NADP)
   3-Phospho-D-glyceroyl phosphate + NADPH + H+ → Glyceraldehyde 3-phosphate + NADP+ + Phosphate  (cytosol)
   Genes: k141_224_5

Genes: k141_116_24, k141_43_135, k141_238_157, k141_2_10, k141_224_5, k141_238_5, k141_115_20, k141_3_18, k141_212_5